Metabolic pathways - Octadecabacter temperatus (part 8 of 8)
KEGG pathway otm01100
Organism: Octadecabacter temperatus (Prokaryotes > Bacteria > Alphaproteobacteria > Octadecabacter)
Projected from a reference pathway through KEGG orthologs, so not all of it need apply to this organism.

[Further reactions]
  Glutathione <=> 5-Oxoproline + Cys-Gly. Glutathione <=> Cys-Gly + 5-Oxoproline (R11861, EC 4.3.2.7). Catalysed by glutathione-specific gamma-glutamylcyclotransferase: OSB_06230.
  Glutathione disulfide <=> Glutathione. 2 Glutathione + ROOH <=> Glutathione disulfide + H2O + ROH (R12578, EC 1.11.1.27). Catalysed by glutaredoxin/glutathione-dependent peroxiredoxin: OSB_01420.
  L-Fucose <=> L-Fucono-1,5-lactone. L-Fucose + NAD+ <=> L-Fucono-1,5-lactone + NADH + H+ (R08926, EC 1.1.1.122). Catalysed by D-threo-aldose 1-dehydrogenase: pld1.
  L-Fucono-1,5-lactone <=> L-Fuconate. L-Fucono-1,5-lactone + H2O <=> L-Fuconate (R10689, EC 3.1.1.120). Catalysed by L-fucono-1,5-lactonase: OSB_06440.
  (R)-2,3-Dihydroxypropane-1-sulfonate <=> (2R)-3-Sulfolactate. (R)-2,3-Dihydroxypropane-1-sulfonate + 2 NAD+ + H2O <=> (2R)-3-Sulfolactate + 2 NADH + 2 H+ (R09545, EC 1.1.1.308). Catalysed by sulfopropanediol 3-dehydrogenase: hpsN (OSB_32490).
  Peptide <=> L-Proline. Peptide + H2O <=> L-Proline + Peptide (R00135, EC 3.4.11.5). Catalysed by proline iminopeptidase: pip (OSB_31740).
  4-Hydroxy-2-oxoglutarate <=> Glyoxylate. 4-Hydroxy-2-oxoglutarate <=> Pyruvate + Glyoxylate (R00470, EC 4.1.3.42). Catalysed by 2-dehydro-3-deoxyphosphogluconate aldolase / (4S)-4-hydroxy-2-oxoglutarate aldolase: eda.
  ITP <=> IMP. ITP + H2O <=> IMP + Diphosphate (R00720, EC 3.6.1.66). Catalysed by XTP/dITP diphosphohydrolase: OSB_32020; nucleoside triphosphate diphosphatase: mazG.
  ITP <=> IDP. ATP + IDP <=> ADP + ITP (R00722, EC 2.7.4.6). Catalysed by nucleoside-diphosphate kinase: ndk.
  Ethanol <=> Acetaldehyde. Ethanol + NAD+ <=> Acetaldehyde + NADH + H+ (R00754, EC 1.1.1.1). Catalysed by S-(hydroxymethyl)glutathione dehydrogenase / alcohol dehydrogenase: flhA_1, OSB_15920.
  Mannitol <=> D-Fructose. Mannitol + NAD+ <=> D-Fructose + NADH + H+ (R00868, EC 1.1.1.67). Catalysed by mannitol 2-dehydrogenase: mtlK (OSB_12130).
  D-Sorbitol <=> D-Fructose. D-Sorbitol + NAD+ <=> D-Fructose + NADH + H+ (R00875, EC 1.1.1.14, 1.1.1.-). Catalysed by L-iditol 2-dehydrogenase: tdh; galactitol 2-dehydrogenase / sorbitol dehydrogenase: polS_1.
  D-Ribose <=> D-Ribose 5-phosphate. ATP + D-Ribose <=> ADP + D-Ribose 5-phosphate (R01051, EC 2.7.1.15). Catalysed by ribokinase: rbsK (OSB_31960).
  ADP-ribose <=> D-Ribose 5-phosphate. ADP-ribose + H2O <=> AMP + D-Ribose 5-phosphate (R01054, EC 3.6.1.13, 3.6.1.-). Catalysed by ADP-ribose diphosphatase: nudF (OSB_12960).
  O-Acetyl-L-homoserine <=> L-Homocysteine. O-Acetyl-L-homoserine + Hydrogen sulfide <=> L-Homocysteine + Acetate (R01287, EC 2.5.1.49). Catalysed by O-acetylhomoserine (thiol)-lyase: mdeA_2.
  Acyl-[acyl-carrier protein] <=> trans-2,3-Dehydroacyl-[acyl-carrier protein]. Acyl-[acyl-carrier protein] + NADP+ <=> trans-2,3-Dehydroacyl-[acyl-carrier protein] + NADPH + H+ (R01404, EC 1.3.1.10). Catalysed by enoyl-[acyl-carrier protein] reductase I: fabI_1, fabI_2.
  D-Xylose <=> D-Xylonolactone. D-Xylose + NAD+ <=> D-Xylonolactone + NADH + H+ (R01429, EC 1.1.1.175). Catalysed by D-xylose 1-dehydrogenase: ped (OSB_29520).
  Cob(I)alamin <=> Cobamide coenzyme. ATP + Cob(I)alamin <=> Triphosphate + Cobamide coenzyme (R01492, EC 2.5.1.17). Catalysed by cob(I)alamin adenosyltransferase: OSB_02360; cob(I)alamin adenosyltransferase: cobO.
  Deoxycytidine <=> dCMP. dCMP + H2O <=> Deoxycytidine + Orthophosphate (R01664, EC 3.1.3.5, 3.1.3.89). Catalysed by 5'/3'-nucleotidase: surE; 5'-nucleotidase: OSB_32350; 5'-nucleotidase / UDP-sugar diphosphatase: yfkN_2.
  Pyridoxal <=> Pyridoxamine. Pyridoxamine + H2O + Oxygen <=> Pyridoxal + Ammonia + Hydrogen peroxide (R01710, EC 1.4.3.5). Catalysed by pyridoxamine 5'-phosphate oxidase: pdxH.
  Pyridoxal <=> Pyridoxine. Pyridoxine + Oxygen <=> Pyridoxal + Hydrogen peroxide (R01711, EC 1.4.3.5). Catalysed by pyridoxamine 5'-phosphate oxidase: pdxH.
  (R)-S-Lactoylglutathione <=> (R)-Lactate. (R)-S-Lactoylglutathione + H2O <=> Glutathione + (R)-Lactate (R01736, EC 3.1.2.6). Catalysed by hydroxyacylglutathione hydrolase: gloB_1 (OSB_06280).
  O-Acetyl-L-homoserine <=> L-Homoserine. Acetyl-CoA + L-Homoserine <=> CoA + O-Acetyl-L-homoserine (R01776, EC 2.3.1.31). Catalysed by homoserine O-succinyltransferase/O-acetyltransferase: metA.
  D-Glucosamine <=> D-Glucosamine 6-phosphate. ATP + D-Glucosamine <=> ADP + D-Glucosamine 6-phosphate (R01961, EC 2.7.1.8). Catalysed by glucosamine kinase: gspK (OSB_04490).
  O-Acetyl-L-homoserine <=> L-Homocysteine. O-Acetyl-L-homoserine + Thiosulfate + Thioredoxin + H+ <=> L-Homocysteine + Sulfite + Thioredoxin disulfide + Acetate (R02026). Catalysed by O-acetylhomoserine (thiol)-lyase: mdeA_2.
  Imidazole-4-acetaldehyde <=> Imidazole-4-acetate. Imidazole-4-acetaldehyde + NAD+ + H2O <=> Imidazole-4-acetate + NADH + H+ (R04065, EC 1.2.1.3). Catalysed by aldehyde dehydrogenase (NAD+): ald_1, aldA.
  Nicotinamide-beta-riboside <=> Nicotinamide. Nicotinamide-beta-riboside + Orthophosphate <=> Nicotinamide + alpha-D-Ribose 1-phosphate (R02294, EC 2.4.2.1). Catalysed by purine-nucleoside phosphorylase: punA; purine-nucleoside phosphorylase: deoD.
  Nicotinamide-beta-riboside <=> Nicotinamide D-ribonucleotide. Nicotinamide D-ribonucleotide + H2O <=> Nicotinamide-beta-riboside + Orthophosphate (R02323, EC 3.1.3.5). Catalysed by 5'/3'-nucleotidase: surE; 5'-nucleotidase / UDP-sugar diphosphatase: yfkN_2.
  Nicotinamide D-ribonucleotide <=> NAD+. NAD+ + H2O <=> AMP + Nicotinamide D-ribonucleotide (R00103, EC 3.6.1.22, 3.6.1.9). Catalysed by NAD+ diphosphatase: nudC; nucleoside triphosphate diphosphatase: mazG.
  Nicotinamide D-ribonucleotide <=> NAD+. ATP + Nicotinamide D-ribonucleotide <=> Diphosphate + NAD+ (R00137, EC 2.7.7.18). Catalysed by nicotinate-nucleotide adenylyltransferase: nadD.
  Nicotinamide D-ribonucleotide <=> Nicotinate D-ribonucleotide. Nicotinamide D-ribonucleotide + H2O <=> Nicotinate D-ribonucleotide + Ammonia (R02322, EC 3.5.1.42). Catalysed by nicotinamide-nucleotide amidase: pncC_2 (OSB_14240).
  2,4-Diketo-3-deoxy-L-fuconate <=> (S)-Lactate. 2,4-Diketo-3-deoxy-L-fuconate + H2O <=> (S)-Lactate + Pyruvate (R10691, EC 3.7.1.26). Catalysed by 2,4-didehydro-3-deoxy-L-rhamnonate hydrolase: OSB_06530.
  Deoxycytidine <=> Deoxyuridine. Deoxycytidine + H2O <=> Deoxyuridine + Ammonia (R02485, EC 3.5.4.5). Catalysed by cytidine deaminase: cdd.
  Deoxyuridine <=> dUMP. ATP + Deoxyuridine <=> ADP + dUMP (R02099, EC 2.7.1.21). Catalysed by thymidine kinase: tdk.
  Deoxyuridine <=> dUMP. dUMP + H2O <=> Deoxyuridine + Orthophosphate (R02102, EC 3.1.3.5, 3.1.3.89). Catalysed by 5'/3'-nucleotidase: surE; 5'-nucleotidase: OSB_32350; 5'-nucleotidase / UDP-sugar diphosphatase: yfkN_2.
  Deoxyuridine <=> Uracil. Deoxyuridine + Orthophosphate <=> Uracil + 2-Deoxy-D-ribose 1-phosphate (R02484, EC 2.4.2.4, 2.4.2.1). Catalysed by thymidine phosphorylase: deoA; purine-nucleoside phosphorylase: punA; purine-nucleoside phosphorylase: deoD.
  (R)-Lactaldehyde <=> Methylglyoxal. (R)-Lactaldehyde + NAD+ <=> Methylglyoxal + NADH + H+ (R02527, EC 1.1.1.79). Catalysed by glyoxylate/hydroxypyruvate reductase: ghrA.
  (R)-S-Lactoylglutathione <=> Methylglyoxal. (R)-S-Lactoylglutathione <=> Glutathione + Methylglyoxal (R02530, EC 4.4.1.5). Catalysed by lactoylglutathione lyase: gloA (OSB_09880).
  beta-D-Fructose 6-phosphate <=> alpha-D-Glucose 6-phosphate. alpha-D-Glucose 6-phosphate <=> beta-D-Fructose 6-phosphate (R02740, EC 5.3.1.9). Catalysed by glucose-6-phosphate isomerase: pgi.
  2-Deoxy-D-ribose 1-phosphate <=> 2-Deoxy-D-ribose 5-phosphate (R02749, EC 5.4.2.7). Catalysed by phosphopentomutase: deoB.
  2-Deoxy-D-ribose 5-phosphate <=> D-Glyceraldehyde 3-phosphate. 2-Deoxy-D-ribose 5-phosphate <=> D-Glyceraldehyde 3-phosphate + Acetaldehyde (R01066, EC 4.1.2.4). Catalysed by deoxyribose-phosphate aldolase: deoC (OSB_27060).
  2-Deoxy-D-ribose 5-phosphate <=> Deoxyribose. 2-Deoxy-D-ribose 5-phosphate + ADP <=> Deoxyribose + ATP (R02750, EC 2.7.1.15). Catalysed by ribokinase: rbsK.
  3-Oxoacyl-[acyl-carrier protein] <=> (3R)-3-Hydroxyacyl-[acyl-carrier protein]. (3R)-3-Hydroxyacyl-[acyl-carrier protein] + NADP+ <=> 3-Oxoacyl-[acyl-carrier protein] + NADPH + H+ (R02767, EC 1.1.1.100). Catalysed by 3-oxoacyl-[acyl-carrier protein] reductase: fabG_1, fabG_2, ycdF_2, fabG_3.
  (3R)-3-Hydroxyacyl-[acyl-carrier protein] <=> trans-2,3-Dehydroacyl-[acyl-carrier protein]. (3R)-3-Hydroxyacyl-[acyl-carrier protein] <=> trans-2,3-Dehydroacyl-[acyl-carrier protein] + H2O (R10208, EC 4.2.1.59). Catalysed by 3-hydroxyacyl-[acyl-carrier protein] dehydratase / trans-2-decenoyl-[acyl-carrier protein] isomerase: fabA; 3-hydroxyacyl-[acyl-carrier-protein] dehydratase: fabZ.
  UDP-N-acetylmuramoyl-L-alanine <=> UDP-N-acetylmuramoyl-L-alanyl-D-glutamate. ATP + UDP-N-acetylmuramoyl-L-alanine + D-Glutamate <=> ADP + Orthophosphate + UDP-N-acetylmuramoyl-L-alanyl-D-glutamate (R02783, EC 6.3.2.9). Catalysed by UDP-N-acetylmuramoylalanine--D-glutamate ligase: murD (OSB_10990).
  UDP-N-acetylmuramoyl-L-alanyl-gamma-D-glutamyl-L-lysine <=> UDPMurNAc(oyl-L-Ala-D-gamma-Glu-L-Lys-D-Ala-D-Ala). ATP + UDP-N-acetylmuramoyl-L-alanyl-gamma-D-glutamyl-L-lysine + D-Alanyl-D-alanine <=> ADP + Orthophosphate + UDPMurNAc(oyl-L-Ala-D-gamma-Glu-L-Lys-D-Ala-D-Ala) (R04573, EC 6.3.2.10). Catalysed by UDP-N-acetylmuramoyl-tripeptide--D-alanyl-D-alanine ligase: murF.
  UDPMurNAc(oyl-L-Ala-D-gamma-Glu-L-Lys-D-Ala-D-Ala) <=> MurAc(oyl-L-Ala-D-gamma-Glu-L-Lys-D-Ala-D-Ala)-diphospho-undecaprenol. UDPMurNAc(oyl-L-Ala-D-gamma-Glu-L-Lys-D-Ala-D-Ala) + di-trans,poly-cis-Undecaprenyl phosphate <=> UMP + MurAc(oyl-L-Ala-D-gamma-Glu-L-Lys-D-Ala-D-Ala)-diphospho-undecaprenol (R05629, EC 2.7.8.13). Catalysed by phospho-N-acetylmuramoyl-pentapeptide-transferase: mraY.
  MurAc(oyl-L-Ala-D-gamma-Glu-L-Lys-D-Ala-D-Ala)-diphospho-undecaprenol <=> Undecaprenyl-diphospho-N-acetylmuramoyl-(N-acetylglucosamine)-L-alanyl-gamma-D-glutamyl-L-lysyl-D-alanyl-D-alanine. MurAc(oyl-L-Ala-D-gamma-Glu-L-Lys-D-Ala-D-Ala)-diphospho-undecaprenol + UDP-N-acetyl-alpha-D-glucosamine <=> Undecaprenyl-diphospho-N-acetylmuramoyl-(N-acetylglucosamine)-L-alanyl-gamma-D-glutamyl-L-lysyl-D-alanyl-D-alanine + UDP (R05662, EC 2.4.1.227). Catalysed by UDP-N-acetylglucosamine--N-acetylmuramyl-(pentapeptide) pyrophosphoryl-undecaprenol N-acetylglucosamine transferase: murG.
  XTP <=> Xanthosine 5'-phosphate. XTP + H2O <=> Xanthosine 5'-phosphate + Diphosphate (R02720, EC 3.6.1.66). Catalysed by XTP/dITP diphosphohydrolase: OSB_32020.
  Pantetheine <=> Pantetheine 4'-phosphate. ATP + Pantetheine <=> ADP + Pantetheine 4'-phosphate (R02971, EC 2.7.1.33). Catalysed by type III pantothenate kinase: coaX.
  UDP-N-acetylmuramoyl-L-alanine <=> UDP-N-acetylmuramate. ATP + UDP-N-acetylmuramate + L-Alanine <=> ADP + Orthophosphate + UDP-N-acetylmuramoyl-L-alanine (R03193, EC 6.3.2.8). Catalysed by UDP-N-acetylmuramate--alanine ligase: murC (OSB_11040).
  4-Trimethylammoniobutanal <=> 4-Trimethylammoniobutanoate. 4-Trimethylammoniobutanal + NAD+ + H2O <=> 4-Trimethylammoniobutanoate + NADH + H+ (R03283, EC 1.2.1.3). Catalysed by aldehyde dehydrogenase (NAD+): ald_1, aldA.
  2-Carboxy-2,5-dihydro-5-oxofuran-2-acetate <=> 3-Carboxy-cis,cis-muconate (R03307, EC 5.5.1.2). Catalysed by 3-carboxy-cis,cis-muconate cycloisomerase: pcaB (OSB_21670).
  2-Carboxy-2,5-dihydro-5-oxofuran-2-acetate <=> 2-Oxo-2,3-dihydrofuran-5-acetate. 2-Carboxy-2,5-dihydro-5-oxofuran-2-acetate <=> 2-Oxo-2,3-dihydrofuran-5-acetate + CO2 (R03470, EC 4.1.1.44). Catalysed by 4-carboxymuconolactone decarboxylase: OSB_20570, OSB_20580.
  2',3'-Cyclic AMP <=> 3'-AMP. 2',3'-Cyclic AMP + H2O <=> 3'-AMP (R03537, EC 3.1.4.16). Catalysed by 2',3'-cyclic-nucleotide 2'-phosphodiesterase: OSB_09070.
  3'-AMP <=> Adenosine. 3'-AMP + H2O <=> Adenosine + Orthophosphate (R01562, EC 3.1.3.6). Catalysed by 5'/3'-nucleotidase: surE.
  2',3'-Cyclic UMP <=> 3'-UMP. 2',3'-Cyclic UMP + H2O <=> 3'-UMP (R03538, EC 3.1.4.16). Catalysed by 2',3'-cyclic-nucleotide 2'-phosphodiesterase: OSB_09070.
  3'-UMP <=> Uridine. 3'-UMP + H2O <=> Uridine + Orthophosphate (R01877, EC 3.1.3.6). Catalysed by 5'/3'-nucleotidase: surE.
  Carbamate <=> Carbamoyl phosphate. ATP + Carbamate <=> ADP + Carbamoyl phosphate (R01395, EC 6.3.5.5). Catalysed by carbamoyl-phosphate synthase large subunit: carB; carbamoyl-phosphate synthase small subunit: carA.
  D-Allose 6-phosphate <=> D-Allulose 6-phosphate (R09030, EC 5.3.1.6). Catalysed by ribose 5-phosphate isomerase B: rpiB.
  L-Selenocysteine <=> L-Alanine + Hydrogen selenide. L-Selenocysteine + Reduced acceptor <=> Hydrogen selenide + L-Alanine + Acceptor (R03599, EC 4.4.1.16). Catalysed by cysteine desulfurase / selenocysteine lyase: sufS (OSB_13540).
  Hydrogen selenide <=> Selenophosphoric acid. ATP + Hydrogen selenide + H2O <=> AMP + Selenophosphoric acid + Orthophosphate (R03595, EC 2.7.9.3). Catalysed by selenide, water dikinase: selD (OSB_00260).
  Phylloquinone <=> Phylloquinol. Phylloquinone + NADH + H+ <=> Phylloquinol + NAD+ (R03816, EC 1.6.5.2). Catalysed by NAD(P)H dehydrogenase (quinone): ywrO.
  Glutaminyl-tRNA <=> L-Glutamyl-tRNA(Gln). Glutaminyl-tRNA + L-Glutamate + Orthophosphate + ADP <=> L-Glutamyl-tRNA(Gln) + L-Glutamine + ATP + H2O (R03905, EC 6.3.5.7). Catalysed by aspartyl-tRNA(Asn)/glutamyl-tRNA(Gln) amidotransferase subunit A: gatA_1 (OSB_08900), gatA_2 (OSB_30420); aspartyl-tRNA(Asn)/glutamyl-tRNA(Gln) amidotransferase subunit B: gatB (OSB_11350); aspartyl-tRNA(Asn)/glutamyl-tRNA(Gln) amidotransferase subunit C: gatC (OSB_08890).
  2',3'-Cyclic CMP <=> 3'-CMP. 2',3'-Cyclic CMP + H2O <=> 3'-CMP (R03929, EC 3.1.4.16). Catalysed by 2',3'-cyclic-nucleotide 2'-phosphodiesterase: OSB_09070.
  3'-CMP <=> Cytidine. 3'-CMP + H2O <=> Cytidine + Orthophosphate (R02370, EC 3.1.3.6). Catalysed by 5'/3'-nucleotidase: surE.
  3-Hydroxyisovaleryl-CoA <=> 3-Methylcrotonyl-CoA. 3-Hydroxyisovaleryl-CoA <=> 3-Methylcrotonyl-CoA + H2O (R04137, EC 4.2.1.17). Catalysed by 3-hydroxyacyl-CoA dehydrogenase / enoyl-CoA hydratase / 3-hydroxybutyryl-CoA epimerase: fadJ.
  alpha-D-Galactosyl-(1->4)-beta-D-galactosyl-(1->4)-beta-D-glucosyl-(1<->1)-ceramide <=> Lactosylceramide. alpha-D-Galactosyl-(1->4)-beta-D-galactosyl-(1->4)-beta-D-glucosyl-(1<->1)-ceramide + H2O <=> D-Galactose + Lactosylceramide (R03618, EC 3.2.1.22). Catalysed by alpha-galactosidase: melA; alpha-galactosidase: rafA.
  (2S,3S)-3-Hydroxy-2-methylbutanoyl-CoA <=> 2-Methylacetoacetyl-CoA. (2S,3S)-3-Hydroxy-2-methylbutanoyl-CoA + NAD+ <=> 2-Methylacetoacetyl-CoA + NADH + H+ (R04203, EC 1.1.1.35). Catalysed by 3-hydroxyacyl-CoA dehydrogenase / enoyl-CoA hydratase / 3-hydroxybutyryl-CoA epimerase: fadJ.
  (2S,3S)-3-Hydroxy-2-methylbutanoyl-CoA <=> 2-Methylbut-2-enoyl-CoA. (2S,3S)-3-Hydroxy-2-methylbutanoyl-CoA <=> 2-Methylbut-2-enoyl-CoA + H2O (R04204, EC 4.2.1.17). Catalysed by 3-hydroxyacyl-CoA dehydrogenase / enoyl-CoA hydratase / 3-hydroxybutyryl-CoA epimerase: fadJ.
  2-Methylbut-2-enoyl-CoA <=> (S)-2-Methylbutanoyl-CoA. (S)-2-Methylbutanoyl-CoA + Acceptor <=> 2-Methylbut-2-enoyl-CoA + Reduced acceptor (R03172, EC 1.3.8.7). Catalysed by acyl-CoA dehydrogenase: mmgC_5.
  trans-3-Hydroxy-L-proline <=> 1-Pyrroline-2-carboxylate. trans-3-Hydroxy-L-proline <=> 1-Pyrroline-2-carboxylate + H2O (R04374, EC 4.2.1.77). Catalysed by trans-L-3-hydroxyproline dehydratase: OSB_16560.
  Phenylpropanoate <=> cis-3-(Carboxy-ethyl)-3,5-cyclo-hexadiene-1,2-diol. Phenylpropanoate + Oxygen + NADH + H+ <=> cis-3-(Carboxy-ethyl)-3,5-cyclo-hexadiene-1,2-diol + NAD+ (R06782, EC 1.14.12.19). Catalysed by 3-phenylpropionate/trans-cinnamate dioxygenase ferredoxin reductase component: fdr.
  5-Hydroxyindoleacetaldehyde <=> 5-Hydroxyindoleacetate. 5-Hydroxyindoleacetaldehyde + NAD+ + H2O <=> 5-Hydroxyindoleacetate + H+ + NADH (R04903, EC 1.2.1.3). Catalysed by aldehyde dehydrogenase (NAD+): ald_1, aldA.
  5-Hydroxykynurenamine <=> 5-Hydroxykynurenine. 5-Hydroxykynurenamine + CO2 <=> 5-Hydroxykynurenine (R04909, EC 4.1.1.28). Catalysed by aromatic-L-amino-acid/L-tryptophan decarboxylase: ddc_1.
  L-Selenocystathionine <=> Selenohomocysteine. L-Selenocystathionine + H2O <=> Selenohomocysteine + Ammonia + Pyruvate (R04941, EC 4.4.1.13). Catalysed by cysteine-S-conjugate beta-lyase: patB.
  Selenohomocysteine <=> L-Selenomethionine. Selenohomocysteine + 5-Methyltetrahydropteroyltri-L-glutamate <=> L-Selenomethionine + Tetrahydropteroyltri-L-glutamate (R09365, EC 2.1.1.13). Catalysed by 5-methyltetrahydrofolate--homocysteine methyltransferase: acsE, yitJ.
  L-Selenomethionine <=> Methaneselenol. L-Selenomethionine + H2O <=> Methaneselenol + Ammonia + 2-Oxobutanoate (R04770, EC 4.4.1.11). Catalysed by methionine-gamma-lyase: mdeA_1.
  L-Selenomethionine <=> Selenomethionyl-tRNA(Met). ATP + L-Selenomethionine + tRNA(Met) <=> AMP + Diphosphate + Selenomethionyl-tRNA(Met) (R04773, EC 6.1.1.10). Catalysed by methionyl-tRNA synthetase: metG_1 (OSB_08500).
  2',3'-Cyclic GMP <=> Guanosine 3'-phosphate. 2',3'-Cyclic GMP + H2O <=> Guanosine 3'-phosphate (R05135, EC 3.1.4.16). Catalysed by 2',3'-cyclic-nucleotide 2'-phosphodiesterase: OSB_09070.
  Guanosine 3'-phosphate <=> Guanosine. Guanosine 3'-phosphate + H2O <=> Guanosine + Orthophosphate (R02148, EC 3.1.3.6). Catalysed by 5'/3'-nucleotidase: surE.
  trans-3-Chloroacrylic acid <=> trans-3-Chloroallyl aldehyde. trans-3-Chloroallyl aldehyde + H2O <=> trans-3-Chloroacrylic acid + 2 H+ (R05237, EC 1.2.1.3). Catalysed by aldehyde dehydrogenase (NAD+): ald_1, aldA.
  trans-3-Chloroallyl aldehyde <=> trans-3-Chloro-2-propene-1-ol. trans-3-Chloro-2-propene-1-ol + NAD+ <=> trans-3-Chloroallyl aldehyde + NADH + H+ (R05233, EC 1.1.1.1). Catalysed by S-(hydroxymethyl)glutathione dehydrogenase / alcohol dehydrogenase: flhA_1, OSB_15920.
  cis-3-Chloroacrylic acid <=> cis-3-Chloroallyl aldehyde. cis-3-Chloroallyl aldehyde + H2O <=> cis-3-Chloroacrylic acid + 2 H+ (R05238, EC 1.2.1.3). Catalysed by aldehyde dehydrogenase (NAD+): ald_1, aldA.
  cis-3-Chloroallyl aldehyde <=> cis-3-Chloro-2-propene-1-ol. cis-3-Chloro-2-propene-1-ol + NAD+ <=> cis-3-Chloroallyl aldehyde + NADH + H+ (R05234, EC 1.1.1.1). Catalysed by S-(hydroxymethyl)glutathione dehydrogenase / alcohol dehydrogenase: flhA_1, OSB_15920.
  Chloroacetic acid <=> Chloroacetaldehyde. Chloroacetaldehyde + NAD+ + H2O <=> Chloroacetic acid + NADH + H+ (R05286, EC 1.2.1.3). Catalysed by aldehyde dehydrogenase (NAD+): ald_1, aldA.
  Chloroacetic acid <=> Glycolate. Chloroacetic acid + H2O <=> Glycolate + Hydrochloric acid (R05287, EC 3.8.1.2). Catalysed by 2-haloacid dehalogenase: yihX_1 (OSB_01130), hdl_IVa (OSB_24740), yihX_2 (OSB_25160).
  cis-2-Chloro-4-carboxymethylenebut-2-en-1,4-olide <=> 2-Chloromaleylacetate. cis-2-Chloro-4-carboxymethylenebut-2-en-1,4-olide + H2O <=> 2-Chloromaleylacetate (R05511, EC 3.1.1.45). Catalysed by carboxymethylenebutenolidase: clcD.
  Cobalt-precorrin 3 <=> Cobalt-precorrin 4. Cobalt-precorrin 3 + S-Adenosyl-L-methionine <=> Cobalt-precorrin 4 + S-Adenosyl-L-homocysteine (R05809, EC 2.1.1.131). Catalysed by cobalt-precorrin 5A hydrolase / cobalt-factor III methyltransferase / precorrin-3B C17-methyltransferase: cobJ.
  L-Allothreonine <=> Glycine. L-Allothreonine <=> Glycine + Acetaldehyde (R06171, EC 4.1.2.48). Catalysed by threonine aldolase: ltaE.
  4-Fluoromuconolactone <=> 2-Maleylacetate. 4-Fluoromuconolactone + H2O <=> 2-Maleylacetate + Hydrofluoric acid (R08121, EC 3.1.1.45). Catalysed by carboxymethylenebutenolidase: clcD.
  FADH2 <=> FAD. FADH2 + NAD+ <=> FAD + NADH + H+ (R09748, EC 1.5.1.36). Catalysed by 4-hydroxyphenylacetate 3-hydroxylase, reductase component: OSB_26810.
  Reduced riboflavin <=> Riboflavin. Reduced riboflavin + NAD+ <=> Riboflavin + NADH + H+ (R09750, EC 1.5.1.36). Catalysed by 4-hydroxyphenylacetate 3-hydroxylase, reductase component: OSB_26810.
  1D-chiro-Inositol <=> 1-Keto-D-chiro-inositol. 1D-chiro-Inositol + NAD+ <=> 1-Keto-D-chiro-inositol + NADH + H+ (R09951, EC 1.1.1.369). Catalysed by myo-inositol 2-dehydrogenase / D-chiro-inositol 1-dehydrogenase: idhA.
  1-Keto-D-chiro-inositol <=> 2,4,6/3,5-Pentahydroxycyclohexanone (R09952, EC 5.3.99.11). Catalysed by 2-keto-myo-inositol isomerase: OSB_26350.
  Biotin sulfoxide <=> Biotin. Biotin sulfoxide + NADPH + H+ <=> Biotin + NADP+ + H2O (R10127, EC 1.-.-.-). Catalysed by biotin/methionine sulfoxide reductase: dmsA (OSB_15840).
  2-Dehydro-3-deoxy-L-fuconate <=> 2,4-Diketo-3-deoxy-L-fuconate. 2-Dehydro-3-deoxy-L-fuconate + NAD+ <=> 2,4-Diketo-3-deoxy-L-fuconate + NADH + H+ (R10690, EC 1.1.1.434). Catalysed by 2-dehydro-3-deoxy-L-fuconate 4-dehydrogenase: OSB_06490.
  (S)-2-Aminobutanoate <=> 2-Oxobutanoate. (S)-2-Aminobutanoate + 2-Oxoglutarate <=> 2-Oxobutanoate + L-Glutamate (R10991, EC 2.6.1.42). Catalysed by branched-chain amino acid aminotransferase: ilvE_1, ilvE_2.
  (S)-2-Aminobutanoate <=> gamma-L-Glutamyl-L-2-aminobutyrate. ATP + L-Glutamate + (S)-2-Aminobutanoate <=> ADP + Orthophosphate + gamma-L-Glutamyl-L-2-aminobutyrate (R10993, EC 6.3.2.2). Catalysed by glutamate---cysteine ligase: gshA.
  gamma-L-Glutamyl-L-2-aminobutyrate <=> Ophthalmate. ATP + gamma-L-Glutamyl-L-2-aminobutyrate + Glycine <=> ADP + Orthophosphate + Ophthalmate (R10994, EC 6.3.2.3). Catalysed by glutathione synthase: gshB.
  H. pylori KDO2-lipid IVA <=> Stearoyl-KDO2-lipid IVA. Octadecanoyl-[acyl-carrier protein] + H. pylori KDO2-lipid IVA <=> Stearoyl-KDO2-lipid IVA + Acyl-carrier protein (R12193, EC 2.3.1.-). Catalysed by Kdo2-lipid IVA lauroyltransferase/acyltransferase: htrB.
  Acyl-[acyl-carrier protein] <=> Acyl phosphate. Acyl-[acyl-carrier protein] + Orthophosphate <=> Acyl phosphate + Acyl-carrier protein (R12240, EC 2.3.1.274). Catalysed by phosphate acyltransferase: plsX (OSB_18620).
  Acyl-[acyl-carrier protein] + Malonyl-[acyl-carrier protein] <=> 3-Oxoacyl-[acyl-carrier protein] + CO2 + Acyl-carrier protein (R02768, EC 2.3.1.179, 2.3.1.41). Catalysed by 3-oxoacyl-[acyl-carrier-protein] synthase I: fabB; 3-oxoacyl-[acyl-carrier-protein] synthase II: fabF_2.

[Other genes on the map]
  OSB_03960: hypothetical protein [K00404; EC 7.1.1.9]
  OSB_03970: Cytochrome C oxidase, mono-heme subunit/FixO [K00405]
  ccoP (OSB_03990): Cbb3-type cytochrome c oxidase subunit CcoP [K00406]
  OSB_03980: Cbb3-type cytochrome oxidase component FixQ [K00407]
  petA_1 (OSB_00090): Ubiquinol-cytochrome c reductase iron-sulfur subunit [K00411; EC 7.1.1.8]
  petA_2 (OSB_30990): Ubiquinol-cytochrome c reductase iron-sulfur subunit [K00411; EC 7.1.1.8]
  petB (OSB_31000): Cytochrome b [K00412]
  petC (OSB_31010): Cytochrome c1 precursor [K00413]
  atpB (OSB_27620): ATP synthase subunit a [K02108]
  atpF (OSB_27590): ATP synthase subunit b precursor [K02109]
  atpG_2 (OSB_27600): ATP synthase subunit b' [K02109]
  atpE (OSB_27610): ATP synthase subunit c [K02110]
  atpA (OSB_06320): ATP synthase subunit alpha [K02111; EC 7.1.2.2, 7.2.2.1]
  atpD (OSB_06340): ATP synthase subunit beta [K02112; EC 7.1.2.2, 7.2.2.1]
  atpH (OSB_06310): ATP synthase subunit delta [K02113]
  atpC (OSB_06350): ATP synthase epsilon chain [K02114]
  atpG_1 (OSB_06330): ATP synthase gamma chain [K02115]
  ctaG (OSB_07530): Cytochrome c oxidase assembly protein CtaG [K02258]
  ctaDII (OSB_21930): Cytochrome c oxidase subunit 1-beta [K02274; EC 7.1.1.9]
  ctaC (OSB_07500): Cytochrome c oxidase subunit 2 precursor [K02275; EC 7.1.1.9]
  ctaE (OSB_07540): Cytochrome c oxidase subunit 3 [K02276; EC 7.1.1.9]
  fucU (OSB_06450): L-fucose mutarotase [K02431; EC 5.1.3.29]
  ftsI (OSB_10940): Peptidoglycan synthase FtsI [K03587; EC 3.4.16.4]
  pbpG_2 (OSB_31290): Penicillin-binding protein 2D [K03814; EC 2.4.99.28]
  mrcA_2 (OSB_19020): Penicillin-binding protein 1A [K04478; EC 2.4.99.28]
  mrcA_1 (OSB_17210): Penicillin-binding protein 1A [K05366; EC 2.4.99.28, 3.4.16.4]
  spoVD (OSB_25980): Stage V sporulation protein D [K05515; EC 3.4.16.4]
  dacD (OSB_21790): D-alanyl-D-alanine carboxypeptidase DacD precursor [K07258; EC 3.4.16.4]
  dacF (OSB_28250): D-alanyl-D-alanine carboxypeptidase DacF precursor [K07258; EC 3.4.16.4]
  dacC (OSB_25690): D-alanyl-D-alanine carboxypeptidase DacC precursor [K07259; EC 3.4.16.4, 3.4.21.-]
  OSB_13260: Cytochrome c2 [K08738]
  cycM (OSB_28310): Cytochrome c-552 [K08738]
  OSB_32570: Cytochrome c2 [K08738]
  msuD (OSB_12350): Methanesulfonate monooxygenase [K26058; EC 1.14.14.181]

[Modules complete in this genome]
  Valine/isoleucine biosynthesis, pyruvate => valine / 2-oxobutanoate => isoleucine (M00019)
  Serine biosynthesis, glycerate-3P => serine (M00020)
  Cysteine biosynthesis, serine => cysteine (M00021)
  Shikimate pathway, phosphoenolpyruvate + erythrose-4P => chorismate (M00022)
  Tryptophan biosynthesis, chorismate => tryptophan (M00023)
  C10-C20 isoprenoid biosynthesis, bacteria (M00364)
  Ornithine biosynthesis, glutamate => ornithine (M00028)
  Pyrimidine degradation, uracil => beta-alanine, thymine => 3-aminoisobutanoate (M00046)
  De novo purine biosynthesis, PRPP + glutamine => IMP (M00048)
  Adenine ribonucleotide biosynthesis, IMP => ADP,ATP (M00049)
  Guanine ribonucleotide biosynthesis, IMP => GDP,GTP (M00050)
  Pyrimidine ribonucleotide biosynthesis, UMP => UDP/UTP,CDP/CTP (M00052)
  Cytochrome c oxidase, cbb3-type (M00156)
  Glucuronate degradation, glucuronate => pyruvate + glyceraldehyde-3P (M00061)
  C1-unit interconversion, prokaryotes (M00140)
  NADH:quinone oxidoreductase, prokaryotes (M00144)
  Succinate dehydrogenase, prokaryotes (M00149)
  Citrate cycle, first carbon oxidation, oxaloacetate => 2-oxoglutarate (M00010)
  Citrate cycle, second carbon oxidation, 2-oxoglutarate => oxaloacetate (M00011)
  Glycolysis, core module involving three-carbon compounds (M00002)
  Gluconeogenesis, oxaloacetate => fructose-6P (M00003)
  Pentose phosphate pathway (Pentose phosphate cycle) (M00004)
  PRPP biosynthesis, ribose-5P => PRPP (M00005)
  Pentose phosphate pathway, oxidative phase, glucose-6P => ribulose-5P (M00006)
  NAD biosynthesis, aspartate => quinolinate => NAD (M00115)
  Glutathione biosynthesis, glutamate => glutathione (M00118)
  Pentose phosphate pathway, non-oxidative phase, fructose-6P => ribose-5P (M00007)
  Entner-Doudoroff pathway, glucose-6P => glyceraldehyde-3P + pyruvate (M00008)
  Citrate cycle (TCA cycle, Krebs cycle) (M00009)
  Proline biosynthesis, glutamate => proline (M00015)
  Lysine biosynthesis, succinyl-DAP pathway, aspartate => lysine (M00016)
  Coenzyme A biosynthesis, pantothenate => CoA (M00120)
  Ethylmalonyl pathway (M00373)
  Cobalamin biosynthesis, cobyrinate a,c-diamide => cobalamin (M00122)
  C5 isoprenoid biosynthesis, non-mevalonate pathway (M00096)
  Propanoyl-CoA metabolism, propanoyl-CoA => succinyl-CoA (M00741)
  Cytochrome bc1 complex respiratory unit (M00151)
  Cytochrome c oxidase, prokaryotes (M00155)
  UDP-Glc biosynthesis, Glc => UDP-Glc (M00549)
  Galactonate degradation, De Ley-Doudoroff pathway, galactonate => glycerate-3P (M00552)
  Betaine biosynthesis, choline => betaine (M00555)
  Assimilatory nitrate reduction, nitrate => ammonia (M00531)
  Sulfur oxidation, SOX system, thiosulfate => sulfate (M00595)
  Isoleucine biosynthesis, threonine => 2-oxobutanoate => isoleucine (M00570)
  F-type ATPase, prokaryotes and chloroplasts (M00157)
  Leucine biosynthesis, 2-oxoisovalerate => 2-oxoisocaproate (M00432)
  Fatty acid biosynthesis, initiation (M00082)
  Fatty acid biosynthesis, elongation (M00083)
  Pyruvate oxidation, pyruvate => acetyl-CoA (M00307)
  CAM (Crassulacean acid metabolism), light (M00169)
  Arginine biosynthesis, ornithine => arginine (M00844)
  dTDP-L-Rha biosynthesis, Glc-1P => dTDP-L-Rha (M00793)
  Lipoic acid biosynthesis, plants and bacteria, octanoyl-ACP => dihydrolipoyl-E2/H (M00881)
  Molybdenum cofactor biosynthesis, GTP => molybdenum cofactor (M00880)
  Proline degradation, proline => glutamate (M00970)
  Guanine ribonucleotide degradation, GMP => Urate (M00959)
  UDP-GlcNAc biosynthesis, prokaryotes, Fru-6P => UDP-GlcNAc (M00909)
  Adenine ribonucleotide degradation, AMP => Urate (M00958)
  UDP-MurNAc biosynthesis, Fru-6P => UDP-MurNAc (M00995)
  UDP-Xyl/L-Ara biosynthesis, UDP-Glc => UDP-Xyl => UDP-L-Ala (M00997)
  UDP-GlcA/GalA biosynthesis, UDP-Glc => UDP-GlcA => UDP-GalA (M00999)
  Sulfoquinovose degradation, sulfoquinovose => glucose (M01051)
  GDP-Man biosynthesis, Fru-6P => GDP-Man (M01000)

[Related pathways]
  Glycolysis / Gluconeogenesis; Citrate cycle (TCA cycle); Pentose phosphate pathway; Pentose and glucuronate interconversions; Fructose and mannose metabolism; Galactose metabolism; Ascorbate and aldarate metabolism; Fatty acid biosynthesis; Fatty acid degradation; Secondary bile acid biosynthesis; Ubiquinone and other terpenoid-quinone biosynthesis; Oxidative phosphorylation; Arginine biosynthesis; Purine metabolism; Pyrimidine metabolism; Alanine, aspartate and glutamate metabolism; Glycine, serine and threonine metabolism; Monobactam biosynthesis; Cysteine and methionine metabolism; Valine, leucine and isoleucine degradation; Valine, leucine and isoleucine biosynthesis; Lysine biosynthesis; Lysine degradation; Arginine and proline metabolism; Carbapenem biosynthesis; Histidine metabolism; Tyrosine metabolism; Phenylalanine metabolism; Chlorocyclohexane and chlorobenzene degradation; Benzoate degradation; Fluorobenzoate degradation; Tryptophan metabolism; Phenylalanine, tyrosine and tryptophan biosynthesis; Novobiocin biosynthesis; beta-Alanine metabolism; Taurine and hypotaurine metabolism; Phosphonate and phosphinate metabolism; Selenocompound metabolism; Cyanoamino acid metabolism; D-Amino acid metabolism; Glutathione metabolism; Starch and sucrose metabolism; Amino sugar and nucleotide sugar metabolism; Streptomycin biosynthesis; Polyketide sugar unit biosynthesis; Acarbose and validamycin biosynthesis; Lipopolysaccharide biosynthesis; O-Antigen nucleotide sugar biosynthesis; Exopolysaccharide biosynthesis; Peptidoglycan biosynthesis; Teichoic acid biosynthesis; Glycerolipid metabolism; Inositol phosphate metabolism; Glycerophospholipid metabolism; Sphingolipid metabolism; Pyruvate metabolism; Toluene degradation; Chloroalkane and chloroalkene degradation; Naphthalene degradation; Aminobenzoate degradation; Glyoxylate and dicarboxylate metabolism; Propanoate metabolism; Styrene degradation; Butanoate metabolism; C5-Branched dibasic acid metabolism; One carbon pool by folate; Methane metabolism; Carbon fixation by Calvin cycle; Other carbon fixation pathways; Thiamine metabolism; Riboflavin metabolism; Vitamin B6 metabolism; Nicotinate and nicotinamide metabolism; Pantothenate and CoA biosynthesis; Biotin metabolism; Lipoic acid metabolism; Folate biosynthesis; Porphyrin metabolism; Terpenoid backbone biosynthesis; Limonene degradation; Carotenoid biosynthesis; Pinene, camphor and geraniol degradation; Nitrogen metabolism; Sulfur metabolism; Caprolactam degradation; Biosynthesis of various plant secondary metabolites
